665950.0 (lanl/friendlyNets): Cysteine and methionine metabolism
Organism: Lachnospiraceae bacterium 3_1_46FAA
16 reactions and 15 genes.
The model file names no subsystems; reactions are grouped by the subsystem or pathway that their identifiers have in BiGG, VMH, KEGG or MetaCyc, so a group may be only a fragment of its pathway.

1. acetyl-CoA:L-serine O-acetyltransferase (rxn00423_c0), EC 2.3.1.30
   Acetyl-CoA + L-Serine -> CoA + O-Acetyl-L-serine  (cytosol)
   Genes: EGG79455.1

2. O3-acetyl-L-serine:hydrogen-sulfide 2-amino-2-carboxyethyltransferase (rxn00649_c0), EC 2.5.1.47, 2.5.1.65
   H2S + O-Acetyl-L-serine -> Acetate + L-Cysteine  (cytosol)
   Genes: EGG89118.1

3. L-Cysteine:2-oxoglutarate aminotransferase (rxn00647_c0), EC 2.6.1.1, 2.6.1.3
   2-Oxoglutarate + L-Cysteine <-> Mercaptopyruvate + L-Glutamate  (cytosol)
   Genes: EGG79655.1 or EGG84487.1 or EGG89100.1 or EGG79446.1 or EGG86775.1

4. 3-Mercaptopyruvate:cyanide sulfurtransferase (rxn02229_c0), EC 2.8.1.2
   Sulfite + Mercaptopyruvate -> Pyruvate + H2S2O3  (cytosol)

5. O-acetyl-L-homoserine acetate-lyase (L-homocysteine forming) (rxn06078_c0)
   O-Acetyl-L-homoserine + H2S2O3 + trdrd -> Acetate + H+ + Sulfite + Homocysteine + trdox  (cytosol)
   Genes: EGG80087.1 or EGG89119.1

6. 5-Methyltetrahydropteroyltri-L-glutamate:L-homocysteine S-methyltransferase (rxn03052_c0), EC 2.1.1.14
   Homocysteine + 5-Methyltetrahydropteroyltri-L-glutamate <-> L-Methionine + Tetrahydropteroyltri-L-glutamate  (cytosol)
   Genes: EGG88496.1

7. ATP:L-methionine S-adenosyltransferase (rxn00126_c0), EC 2.5.1.6
   H2O + ATP + L-Methionine -> Phosphate + PPi + S-Adenosyl-L-methionine + H+  (cytosol)
   Genes: EGG83143.1

8. 5-Methyltetrahydrofolate:L-homocysteine S-methyltransferase (rxn00693_c0), EC 2.1.1.13
   Homocysteine + 5-Methyltetrahydrofolate <-> L-Methionine + Tetrahydrofolate  (cytosol)
   Genes: EGG83617.1 or EGG83616.1

9. O-Succinyl-L-homoserine succinate-lyase (adding cysteine) (rxn15395_c0), EC 2.5.1.48, 4.2.99.9
   L-Cysteine + O-Succinyl-L-homoserine <-> (2R)-2-azaniumyl-4-{[(2R)-2-azaniumyl-2-carboxylatoethyl]sulfanyl}butanoate + Succinate + H+  (cytosol)
   Genes: EGG80087.1 or EGG89119.1

10. L-cysteine:2-oxoglutarate aminotransferase (rxn15091_c0), EC 2.6.1.1
   2-Oxoglutarate + L-Cysteine -> D-Glutamate + Mercaptopyruvate  (cytosol)

11. Methylthioadenosine methylthioribohydrolase (rxn01021_c0), EC 3.2.2.16, 3.2.2.9
   5-Methylthioadenosine + H2O <-> Adenine + 5-Methylthio-D-ribose  (cytosol)
   Genes: EGG84967.1 and EGG84967.1

12. S-Adenosyl-L-homocysteine homocysteinylribohydrolase (rxn00143_c0), EC 3.2.2.9
   H2O + S-Adenosyl-homocysteine <-> Adenine + S-Ribosylhomocysteine  (cytosol)
   Genes: EGG84967.1

13. O-acetyl-L-homoserine:hydrogen sulfide S-(3-amino-3-carboxypropyl)transferase (rxn00952_c0), EC 2.5.1.49, 4.2.99.10
   H2S + O-Acetyl-L-homoserine -> Acetate + Homocysteine  (cytosol)
   Genes: EGG80087.1 or EGG89119.1

14. Succinyl-CoA:L-homoserine O-succinyltransferase (rxn01304_c0), EC 2.3.1.46
   Succinyl-CoA + L-Homoserine -> CoA + O-Succinyl-L-homoserine  (cytosol)
   Genes: EGG79437.1

15. O4-succinyl-L-homoserine:hydrogen sulfide S-(3-amino-3-carboxypropyl)transferase (rxn05957_c0), EC 2.5.1.-, 2.5.1.48
   O-Succinyl-L-homoserine + H2S -> Succinate + Homocysteine  (cytosol)
   Genes: EGG80087.1 or EGG89119.1

16. S-Adenosyl-L-homocysteine hydrolase (rxn00141_c0), EC 3.3.1.1
   H2O + S-Adenosyl-homocysteine -> Homocysteine + Adenosine  (cytosol)